One subsystem of AGORA2 Salmonella enterica subsp enterica serovar Enteritidis str 648903 1 6, a genome-scale metabolic model of Salmonella enterica subsp enterica serovar Enteritidis str 648903 1 6, version 2.01: 7 reactions and 8 genes.

reaction | equation | compartment | EC | gene rule | PMID
alpha-L-fucoside fucohydrolase | alpha-L-Fucoside + H2O ⇌ L-fucose + alcohol | cytosol | - | WP_000024767.1 | -
CMP-N-acetylneuraminate:alpha-N-acetylneuraminyl-2,3-beta-D-galactoside alpha-2,8-N-acetylneuraminyltransferase | CMP-N-acetyl-beta-neuraminate(2-) + alpha-N-acetylneuraminosyl-(2->3)-beta-D-galactosyl-(1->4)-beta-D-glucosylceramide(1-) ⇌ CMP + GD3 + H+ | cytosol | - | SEEE0316_RS45125 or WP_000348077.1 | -
CMP-N-acetylneuraminate:alpha-N-acetylneuraminyl-2,3-beta-D-galactoside alpha-2,8-N-acetylneuraminyltransferase | alpha-N-Acetylneuraminyl-2,3-beta-D-galactosyl-R + CMP-N-acetyl-beta-neuraminate(2-) ⇌ alpha-N-Acetylneuraminyl-2,8-alpha-N-acetylneuraminyl-2,3-beta-D- galactosyl-R + CMP + H+ | cytosol | - | WP_000348077.1 or SEEE0316_RS45125 | -
Acylneuraminyl hydrolase | N-acetylneuraminate + GT1b ⇌ GQ1 + H2O | cytosol | - | WP_000871548.1 or SEEE0316_RS38095 | -
Acylneuraminyl hydrolase | N-acetylneuraminate + D-galactosyl-N-acylsphingosine + H+ ⇌ N-Acetylneuraminyl-Galactosylceramide + H2O | cytosol | - | SEEE0316_RS38095 or WP_000871548.1 | -
Dolichyl-beta-D-mannosyl-phosphate dolichylphosphohydrolase | Dolichyl phosphate D-mannose, human liver homolog + 10 H2O ⇌ dolichyl phosphate(2-) + 10 H+ + 10 D-Mannose | cytosol | - | WP_000595624.1 | -
UDP-alpha-D-galactose:D-galactosyl-(1->4)-beta-D-glucosyl-R 3-beta-galactosyltransferase | D-Galactosyl-1,4-beta-D-glucosyl-R + UDP-D-galactose(2-) ⇌ D-Galactosyl-1,3-beta-D-galactosyl-1,4-beta-D-glucosyl-R + H+ + UDP | cytosol | - | WP_000741216.1 or SEEE0316_RS30015 | -

Genes: WP_000024767.1, SEEE0316_RS45125, WP_000348077.1, WP_000871548.1, SEEE0316_RS38095, WP_000595624.1, WP_000741216.1, SEEE0316_RS30015

Subsystem: N-glycan degradation